One subsystem of Gut microbiome atlas model msp_0482, a genome-scale metabolic model of Mitsuokella multacida (metagenomic species pangenome msp_0482): 6 reactions.
The model file names no subsystems; reactions are grouped by the subsystem or pathway that their identifiers have in BiGG, VMH, KEGG or MetaCyc, so a group may be only a fragment of its pathway.

1. Selenomethionine methanethiol-lyase (deaminating), EC 4.4.1.11
   H2O + Selenomethionine <-> NH3 + 2-Oxobutyrate + Methaneselenol  (cytosol)

2. ATP:sulfate adenylyltransferase, EC 2.7.7.4
   ATP + Selenate <-> PPi + Adenylylselenate  (cytosol)

3. O-Succinyl-L-homoserine succinate-lyase (adding cysteine), EC 2.5.1.48
   Selenocysteine + O-Succinylhomoserine <-> Succinate + H+ + Selenocystathionine  (cytosol)

4. Selenocystathionine L-homocysteine-lyase (deaminating), EC 4.4.1.8
   H2O + Selenocystathionine -> NH3 + Pyruvate + Selenohomocysteine  (cytosol)

5. O-Phosphorylhomoserine succinate-lyase (adding cysteine), EC 2.5.1.48
   Selenocysteine + O-Phosphorylhomoserine <-> Phosphate + H+ + Selenocystathionine  (cytosol)

6. Hydrogen selenide:NADP+ oxidoreductase, EC 1.8.1.-
   3 NADPH + 3 H+ + Selenite -> 3 H2O + 3 NADP + Selenide  (cytosol)

Subsystem: Selenocompound metabolism